Nucleotide metabolism - Mycolicibacterium arabiense
KEGG pathway marz01232
Organism: Mycolicibacterium arabiense (Prokaryotes > Bacteria > Actinomycetota > Mycolicibacterium)
Genes are placed on KEGG's reference pathway by orthology. The organism may not use every step.
Class: Pathway map

Deoxyribonucleotide biosynthesis, ADP/GDP/CDP/UDP => dATP/dGTP/dCTP/dUTP (module M00053, complete in this genome):
(1) ADP => dADP. dADP + Thioredoxin disulfide + H2O <=> Thioredoxin + ADP (R02017, EC 1.17.4.1). Catalysed by ribonucleoside-diphosphate reductase alpha chain: MARA_20390; ribonucleoside-diphosphate reductase beta chain: nrdF2 (MARA_20250), MARA_53420.
(2) dADP <=> dATP. ATP + dADP <=> ADP + dATP (R01137, EC 2.7.4.6). Catalysed by nucleoside-diphosphate kinase: ndk (MARA_59770).
(3) New starting compound: GDP => dGDP. dGDP + Thioredoxin disulfide + H2O <=> GDP + Thioredoxin (R02019, EC 1.17.4.1). Catalysed by ribonucleoside-diphosphate reductase alpha chain: MARA_20390; ribonucleoside-diphosphate reductase beta chain: nrdF2, MARA_53420.
(4) dGDP <=> dGTP. ATP + dGDP <=> ADP + dGTP (R01857, EC 2.7.4.6). Catalysed by nucleoside-diphosphate kinase: ndk.
(5) New starting compound: CDP => dCDP. dCDP + Thioredoxin disulfide + H2O <=> Thioredoxin + CDP (R02024, EC 1.17.4.1). Catalysed by ribonucleoside-diphosphate reductase alpha chain: MARA_20390; ribonucleoside-diphosphate reductase beta chain: nrdF2, MARA_53420.
(6) dCDP <=> dCTP. ATP + dCDP <=> ADP + dCTP (R02326, EC 2.7.4.6). Catalysed by nucleoside-diphosphate kinase: ndk.
(7) New starting compound: UDP <=> dUDP. dUDP + Thioredoxin disulfide + H2O <=> Thioredoxin + UDP (R02018, EC 1.17.4.1). Catalysed by ribonucleoside-diphosphate reductase alpha chain: MARA_20390; ribonucleoside-diphosphate reductase beta chain: nrdF2, MARA_53420.
(8) dUDP <=> dUTP. ATP + dUDP <=> ADP + dUTP (R02331, EC 2.7.4.6). Catalysed by nucleoside-diphosphate kinase: ndk.

Pyrimidine deoxyribonucleotide biosynthesis, UDP => dTTP (module M00938, complete in this genome):
(1) UDP <=> dUDP. Reaction R02018 (MARA_20390, nrdF2, MARA_53420), as in step 7 of module M00053.
(2) dUDP <=> dUTP. Reaction R02331 (ndk), as in step 8 of module M00053.
(3) dUTP => dUMP. dUTP + H2O <=> dUMP + Diphosphate (R02100, EC 3.6.1.23). Catalysed by dUTP diphosphatase: dut (MARA_16060).
(4) dUMP => dTMP. dUMP + 5,10-Methylenetetrahydrofolate <=> Dihydrofolate + dTMP (R02101, EC 2.1.1.45). Catalysed by thymidylate synthase: thyA (MARA_17040).
(5) dTMP => dTDP. ATP + dTMP <=> ADP + dTDP (R02094, EC 2.7.4.9). Catalysed by dTMP kinase: tmk (MARA_23950).
(6) dTDP <=> dTTP. ATP + dTDP <=> ADP + dTTP (R02093, EC 2.7.4.6). Catalysed by nucleoside-diphosphate kinase: ndk.

Guanine ribonucleotide biosynthesis, IMP => GDP,GTP (module M00050, complete in this genome):
(1) IMP => Xanthosine 5'-phosphate. IMP + NAD+ + H2O <=> Xanthosine 5'-phosphate + NADH + H+ (R01130, EC 1.1.1.205). Catalysed by IMP dehydrogenase: MARA_26580, guaB (MARA_26590).
(2) Xanthosine 5'-phosphate => GMP. ATP + Xanthosine 5'-phosphate + Ammonia <=> AMP + Diphosphate + GMP (R01230, EC 6.3.5.2). Catalysed by GMP synthase (glutamine-hydrolysing): guaA (MARA_26560). Alternatively: ATP + Xanthosine 5'-phosphate + L-Glutamine + H2O <=> AMP + Diphosphate + GMP + L-Glutamate (R01231, EC 6.3.5.2). Catalysed by GMP synthase (glutamine-hydrolysing): guaA.
(3) GMP <=> GDP. ATP + GMP <=> ADP + GDP (R00332, EC 2.7.4.8). Catalysed by guanylate kinase: gmk (MARA_13990).
(4) GDP <=> GTP. ATP + GDP <=> ADP + GTP (R00330, EC 2.7.4.6). Catalysed by nucleoside-diphosphate kinase: ndk.

Pyrimidine ribonucleotide biosynthesis, UMP => UDP/UTP,CDP/CTP (module M00052, complete in this genome):
(1) UMP <=> UDP. ATP + UMP <=> ADP + UDP (R00158, EC 2.7.4.22). Catalysed by uridylate kinase: pyrH (MARA_18210).
(2) UDP <=> UTP. ATP + UDP <=> ADP + UTP (R00156, EC 2.7.4.6). Catalysed by nucleoside-diphosphate kinase: ndk.
(3) UTP => CTP. ATP + UTP + Ammonia <=> ADP + Orthophosphate + CTP (R00571, EC 6.3.4.2). Catalysed by CTP synthase: pyrG (MARA_11290). Alternatively: ATP + UTP + L-Glutamine + H2O <=> ADP + Orthophosphate + CTP + L-Glutamate (R00573, EC 6.3.4.2). Catalysed by CTP synthase: pyrG.
(4) CTP <=> CDP. ATP + CDP <=> ADP + CTP (R00570, EC 2.7.4.6). Catalysed by nucleoside-diphosphate kinase: ndk.

Adenine ribonucleotide degradation, AMP => Urate (module M00958, complete in this genome):
(1) AMP => IMP. Reaction R00181. No gene is listed for this step.
(2) IMP => Inosine. IMP + H2O <=> Inosine + Orthophosphate (R01126, EC 3.1.3.5). Catalysed by 5'-nucleotidase: MARA_18640.
(3) From the substrate of step 1: AMP => Adenosine. AMP + H2O <=> Adenosine + Orthophosphate (R00183, EC 3.1.3.5). Catalysed by 5'-nucleotidase: MARA_18640.
(4) Adenosine => Inosine. Adenosine + H2O <=> Inosine + Ammonia (R01560, EC 3.5.4.4). Catalysed by adenosine deaminase: add (MARA_25780); purine-nucleoside/S-methyl-5'-thioadenosine phosphorylase / adenosine deaminase: MARA_05430.
(5) Inosine <=> Hypoxanthine. Inosine + Orthophosphate <=> Hypoxanthine + alpha-D-Ribose 1-phosphate (R01863, EC 2.4.2.1). Catalysed by purine-nucleoside phosphorylase: punA (MARA_25680); purine-nucleoside/S-methyl-5'-thioadenosine phosphorylase / adenosine deaminase: MARA_05430.
(6) Hypoxanthine => Xanthine. Hypoxanthine + NAD+ + H2O <=> Xanthine + NADH + H+ (R01768, EC 1.17.1.4). Catalysed by xanthine dehydrogenase YagR molybdenum-binding subunit: MARA_10750, MARA_29660, MARA_41690; xanthine dehydrogenase YagS FAD-binding subunit: MARA_10770, MARA_29650, MARA_41680; xanthine dehydrogenase YagT iron-sulfur-binding subunit: MARA_10760, MARA_29640, MARA_41670.
(7) Xanthine => Urate. Xanthine + NAD+ + H2O <=> Urate + NADH + H+ (R02103, EC 1.17.1.4). Catalysed by xanthine dehydrogenase YagR molybdenum-binding subunit: MARA_10750, MARA_29660, MARA_41690; xanthine dehydrogenase YagS FAD-binding subunit: MARA_10770, MARA_29650, MARA_41680; xanthine dehydrogenase YagT iron-sulfur-binding subunit: MARA_10760, MARA_29640, MARA_41670.

Adenine ribonucleotide biosynthesis, IMP => ADP,ATP (module M00049, complete in this genome):
(1) IMP => N6-(1,2-Dicarboxyethyl)-AMP. GTP + IMP + L-Aspartate <=> GDP + Orthophosphate + N6-(1,2-Dicarboxyethyl)-AMP (R01135, EC 6.3.4.4). Catalysed by adenylosuccinate synthase: purA (MARA_32820).
(2) N6-(1,2-Dicarboxyethyl)-AMP => AMP. N6-(1,2-Dicarboxyethyl)-AMP <=> Fumarate + AMP (R01083, EC 4.3.2.2). Catalysed by adenylosuccinate lyase: purB (MARA_49430).
(3) AMP <=> ADP. ATP + AMP <=> 2 ADP (R00127, EC 2.7.4.3). Catalysed by adenylate kinase: adk (MARA_27380).
(4) ADP <=> ATP. ATP + NDP <=> ADP + Nucleoside triphosphate (R00331, EC 2.7.4.6). Catalysed by nucleoside-diphosphate kinase: ndk.

Guanine ribonucleotide degradation, GMP => Urate (module M00959, complete in this genome):
(1) GMP => Guanosine. GMP + H2O <=> Guanosine + Orthophosphate (R01227, EC 3.1.3.5). Catalysed by 5'-nucleotidase: MARA_18640.
(2) Guanosine <=> Guanine. Guanosine + Orthophosphate <=> Guanine + alpha-D-Ribose 1-phosphate (R02147, EC 2.4.2.1). Catalysed by purine-nucleoside phosphorylase: punA; purine-nucleoside/S-methyl-5'-thioadenosine phosphorylase / adenosine deaminase: MARA_05430.
(3) Guanine => Xanthine. Guanine + H2O <=> Xanthine + Ammonia (R01676, EC 3.5.4.3). Catalysed by guanine deaminase: MARA_39190.
(4) Xanthine => Urate. Reaction R02103 (MARA_10750, MARA_29660, MARA_41690, MARA_10770, MARA_29650, MARA_41680, MARA_10760, MARA_29640, MARA_41670), as in step 7 of module M00958.

Further reactions:
Adenine <=> AMP. AMP + Diphosphate <=> Adenine + 5-Phospho-alpha-D-ribose 1-diphosphate (R00190, EC 2.4.2.7). Catalysed by adenine phosphoribosyltransferase: apt (MARA_14850).
Hypoxanthine => IMP. IMP + Diphosphate <=> Hypoxanthine + 5-Phospho-alpha-D-ribose 1-diphosphate (R01132, EC 2.4.2.8). Catalysed by hypoxanthine phosphoribosyltransferase: hpt (MARA_46880).
GMP => IMP. IMP + Ammonia + NADP+ <=> GMP + NADPH + H+ (R01134, EC 1.7.1.7). Catalysed by GMP reductase: MARA_09910.
dGTP => Deoxyguanosine. dGTP + H2O <=> Deoxyguanosine + Triphosphate (R01856, EC 3.1.5.1). Catalysed by dGTPase: dgt (MARA_60660).
dGMP => Deoxyguanosine. dGMP + H2O <=> Deoxyguanosine + Orthophosphate (R01968, EC 3.1.3.5). Catalysed by 5'-nucleotidase: MARA_18640.
Deoxyguanosine <=> Guanine. Deoxyguanosine + Orthophosphate <=> Guanine + 2-Deoxy-D-ribose 1-phosphate (R01969, EC 2.4.2.1). Catalysed by purine-nucleoside phosphorylase: punA.
Guanine => GMP. GMP + Diphosphate <=> Guanine + 5-Phospho-alpha-D-ribose 1-diphosphate (R01229, EC 2.4.2.8). Catalysed by hypoxanthine phosphoribosyltransferase: hpt.
dGMP <=> dGDP. ATP + dGMP <=> ADP + dGDP (R02090, EC 2.7.4.8). Catalysed by guanylate kinase: gmk.
Cytosine => Uracil. Cytosine + H2O <=> Uracil + Ammonia (R00974, EC 3.5.4.1). Catalysed by cytosine/creatinine deaminase: MARA_59240.
Uracil => UMP. UMP + Diphosphate <=> Uracil + 5-Phospho-alpha-D-ribose 1-diphosphate (R00966, EC 2.4.2.9). Catalysed by uracil phosphoribosyltransferase: upp_1 (MARA_07200), upp_2 (MARA_25730); pyrimidine operon attenuation protein / uracil phosphoribosyltransferase: pyrR (MARA_14080).
UMP => Uridine. UMP + H2O <=> Uridine + Orthophosphate (R00963, EC 3.1.3.5). Catalysed by 5'-nucleotidase: MARA_18640.
CMP => Cytidine. CMP + H2O <=> Cytidine + Orthophosphate (R00511, EC 3.1.3.5). Catalysed by 5'-nucleotidase: MARA_18640.
CMP <=> CDP. ATP + CMP <=> ADP + CDP (R00512, EC 2.7.4.25). Catalysed by CMP/dCMP kinase: cmk (MARA_11220).
Cytidine => Uridine. Cytidine + H2O <=> Uridine + Ammonia (R01878, EC 3.5.4.5). Catalysed by cytidine deaminase: cdd (MARA_25800).
dUMP => dUDP. ATP + dUMP <=> ADP + dUDP (R02098, EC 2.7.4.9). Catalysed by dTMP kinase: tmk.
dUMP => Deoxyuridine. dUMP + H2O <=> Deoxyuridine + Orthophosphate (R02102, EC 3.1.3.5). Catalysed by 5'-nucleotidase: MARA_18640.
dCMP => Deoxycytidine. dCMP + H2O <=> Deoxycytidine + Orthophosphate (R01664, EC 3.1.3.5). Catalysed by 5'-nucleotidase: MARA_18640.
dCMP <=> dCDP. ATP + dCMP <=> ADP + dCDP (R01665, EC 2.7.4.25). Catalysed by CMP/dCMP kinase: cmk.
Deoxycytidine => Deoxyuridine. Deoxycytidine + H2O <=> Deoxyuridine + Ammonia (R02485, EC 3.5.4.5). Catalysed by cytidine deaminase: cdd.
dCTP => dUTP. dCTP + H2O <=> dUTP + Ammonia (R02325, EC 3.5.4.13). Catalysed by dCTP deaminase: dcd (MARA_33470).
dTMP => Thymidine. dTMP + H2O <=> Thymidine + Orthophosphate (R01569, EC 3.1.3.5). Catalysed by 5'-nucleotidase: MARA_18640.
Thymidine <=> Thymine. Thymidine + Orthophosphate <=> Thymine + 2-Deoxy-D-ribose 1-phosphate (R01570, EC 2.4.2.4). Catalysed by thymidine phosphorylase: deoA (MARA_25790).
dTTP => dTMP. dTTP + H2O <=> dTMP + Diphosphate (R11323, EC 3.6.1.9, 3.6.1.-). Catalysed by nucleoside triphosphate diphosphatase: mazG (MARA_52780); nucleoside triphosphate pyrophosphatase: MARA_24650.
Inosine => Hypoxanthine. Inosine + H2O <=> Hypoxanthine + D-Ribose (R01770, EC 3.2.2.1). Catalysed by purine nucleosidase: MARA_26420.
Adenosine <=> AMP. ATP + Adenosine <=> ADP + AMP (R00185, EC 2.7.1.20). Catalysed by adenosine kinase: MARA_04970.
Adenosine => Adenine. Adenosine + H2O <=> Adenine + D-Ribose (R01245, EC 3.2.2.1). Catalysed by purine nucleosidase: MARA_26420.
Adenosine <=> Adenine. Adenosine + Orthophosphate <=> Adenine + alpha-D-Ribose 1-phosphate (R01561, EC 2.4.2.1). Catalysed by purine-nucleoside phosphorylase: punA; purine-nucleoside/S-methyl-5'-thioadenosine phosphorylase / adenosine deaminase: MARA_05430.
Xanthine => Xanthosine 5'-phosphate. Xanthosine 5'-phosphate + Diphosphate <=> Xanthine + 5-Phospho-alpha-D-ribose 1-diphosphate (R02142, EC 2.4.2.8). Catalysed by hypoxanthine phosphoribosyltransferase: hpt.
Xanthosine 5'-phosphate => Xanthosine. Xanthosine 5'-phosphate + H2O <=> Xanthosine + Orthophosphate (R02719, EC 3.1.3.5). Catalysed by 5'-nucleotidase: MARA_18640.
Xanthosine => Xanthine. Xanthosine + H2O <=> Xanthine + D-Ribose (R02143, EC 3.2.2.1). Catalysed by purine nucleosidase: MARA_26420.
Xanthosine <=> Xanthine. Xanthosine + Orthophosphate <=> Xanthine + alpha-D-Ribose 1-phosphate (R02297, EC 2.4.2.1). Catalysed by purine-nucleoside phosphorylase: punA.
ATP => AMP. ATP + H2O <=> AMP + Diphosphate (R00087, EC 3.6.1.9). Catalysed by nucleoside triphosphate diphosphatase: mazG.
GTP => GMP. GTP + H2O <=> GMP + Diphosphate (R00426, EC 3.6.1.9). Catalysed by nucleoside triphosphate diphosphatase: mazG.
UTP => UMP. UTP + H2O <=> UMP + Diphosphate (R00662, EC 3.6.1.9, 3.6.1.-). Catalysed by nucleoside triphosphate diphosphatase: mazG; nucleoside triphosphate pyrophosphatase: MARA_24650.
CTP => CMP. CTP + H2O <=> CMP + Diphosphate (R00515, EC 3.6.1.9, 3.6.1.-). Catalysed by nucleoside triphosphate diphosphatase: mazG; nucleoside triphosphate pyrophosphatase: MARA_24650.
Guanosine => Guanine. Guanosine + H2O <=> Guanine + D-Ribose (R01677, EC 3.2.2.1). Catalysed by purine nucleosidase: MARA_26420.
XTP => Xanthosine 5'-phosphate. XTP + H2O <=> Xanthosine 5'-phosphate + Diphosphate (R02720, EC 3.6.1.66). Catalysed by XTP/dITP diphosphohydrolase: rdgB (MARA_57230).
dIDP <=> dITP. ATP + dIDP <=> ADP + dITP (R03530, EC 2.7.4.6). Catalysed by nucleoside-diphosphate kinase: ndk.
dITP => 2'-Deoxyinosine 5'-phosphate. dITP + H2O <=> 2'-Deoxyinosine 5'-phosphate + Diphosphate (R03531, EC 3.6.1.66). Catalysed by XTP/dITP diphosphohydrolase: rdgB.
2'-Deoxyinosine 5'-phosphate => Deoxyinosine. 2'-Deoxyinosine 5'-phosphate + H2O <=> Deoxyinosine + Orthophosphate (R12958, EC 3.1.3.5). Catalysed by 5'-nucleotidase: MARA_18640.
Deoxyinosine <=> Hypoxanthine. Deoxyinosine + Orthophosphate <=> Hypoxanthine + 2-Deoxy-D-ribose 1-phosphate (R02748, EC 2.4.2.1). Catalysed by purine-nucleoside phosphorylase: punA.
IDP <=> ITP. ATP + IDP <=> ADP + ITP (R00722, EC 2.7.4.6). Catalysed by nucleoside-diphosphate kinase: ndk.
dAMP <=> dADP. ATP + dAMP <=> ADP + dADP (R01547, EC 2.7.4.3). Catalysed by adenylate kinase: adk.
dAMP => Deoxyadenosine. dAMP + H2O <=> Deoxyadenosine + Orthophosphate (R02088, EC 3.1.3.5). Catalysed by 5'-nucleotidase: MARA_18640.
Deoxyadenosine => Deoxyinosine. Deoxyadenosine + H2O <=> Deoxyinosine + Ammonia (R02556, EC 3.5.4.4). Catalysed by adenosine deaminase: add.
Deoxyadenosine <=> Adenine. Deoxyadenosine + Orthophosphate <=> Adenine + 2-Deoxy-D-ribose 1-phosphate (R02557, EC 2.4.2.1). Catalysed by purine-nucleoside phosphorylase: punA.

Modules complete in this genome:
Adenine ribonucleotide biosynthesis, IMP => ADP,ATP (M00049)
Guanine ribonucleotide biosynthesis, IMP => GDP,GTP (M00050)
Pyrimidine ribonucleotide biosynthesis, UMP => UDP/UTP,CDP/CTP (M00052)
Deoxyribonucleotide biosynthesis, ADP/GDP/CDP/UDP => dATP/dGTP/dCTP/dUTP (M00053)
Pyrimidine deoxyribonucleotide biosynthesis, UDP => dTTP (M00938)
Guanine ribonucleotide degradation, GMP => Urate (M00959)
Adenine ribonucleotide degradation, AMP => Urate (M00958)
